One subsystem of Genome-scale model of Yarrowia lipolytica W29 (yhong075-sketch/iyali26_gem), a genome-scale metabolic model of Yarrowia lipolytica: 11 reactions and 11 genes.

reaction | equation | compartment | EC | gene rule | PMID
5-oxo-L-proline amidohydrolase (ATP-hydrolysing) | 2 H2O + ATP + 5-oxoproline => phosphate + L-glutamate + ADP | cytoplasm | 3.5.2.9 | YALI1_E03039g | -
gamma-glutamylcysteine synthetase | L-glutamate + ATP + L-cysteine => H+_p+1 + phosphate + ADP + L-gamma-glutamyl-L-cysteine | cytoplasm | 6.3.2.2 | YALI1_E35520g | -
glutathione oxidoreductase | H+_p+1 + NADPH + glutathione disulfide => NADP(+)_C21H28N7O17P3 + 2 glutathione | cytoplasm | 1.8.1.7 | YALI1_B17838g or (YALI1_C06951g and COBRAProtein374) | -
g-glutamyltransferase | L-alanine + glutathione => L-cysteinylglycine + L-gamma-glutamyl-L-alanine | cytoplasm | 2.3.2.2 | YALI1_C15945g | -
glutathione gamma-glutamylaminopeptidase | H2O + glutathione <=> L-glutamate + L-cysteinylglycine | cytoplasm | 3.4.19.13, 2.3.2.2, 3.4.19.- | YALI1_C15945g or YALI1_C28621g | -
glutathione peridoxase | hydrogen peroxide + 2 glutathione <=> 2 H2O + glutathione disulfide | cytoplasm | 1.11.1.9 | YALI1_C06951g or YALI1_E02906g | -
glutathione gamma-glutamylaminopeptidase | H2O + glutathione => L-glutamate + Cys-Gly | cytoplasm | 2.3.2.2, 3.4.19.-, 3.4.19.13 | YALI1_C15945g or YALI1_C28621g | -
L-cysteinylglycine dipeptidase | H2O + Cys-Gly <=> L-glycine + L-cysteine | cytoplasm | 3.4.11.1, 3.4.13.18, 3.4.11.-, 3.4.11.2, 3.4.13.-, 3.4.11.23 | YALI1_F23706g | -
glutathione synthetase | ATP + L-glycine + L-gamma-glutamyl-L-cysteine + H+_p+1 => phosphate + ADP + glutathione | cytoplasm | 6.3.2.3 | YALI1_C25029g | -
glutathione oxidoreductase | H+_p+1 + NADPH + glutathione disulfide => NADP(+)_C21H28N7O17P3 + 2 glutathione | mitochondria | 1.8.1.7 | COBRAProtein374 and YALI1_F28092g | -
glutathione peroxidase, mitochondria | hydrogen peroxide + 2 glutathione <=> 2 H2O + glutathione disulfide | mitochondria | 1.11.1.9 | YALI1_F28092g | -

Genes: YALI1_C15945g, YALI1_E35520g, YALI1_B17838g, YALI1_C06951g, COBRAProtein374, YALI1_F28092g, YALI1_E02906g, YALI1_C25029g, YALI1_E03039g, YALI1_C28621g, YALI1_F23706g

Subsystem: Glutathione metabolism